EMBL GEMs Parvimonas micra KCOM 1535 ChDC B708: Energy Metabolism
Organism: Parvimonas micra KCOM 1535 ChDC B708
5 reactions and 4 genes.
The model file names no subsystems; reactions are grouped by the subsystem or pathway that their identifiers have in BiGG, VMH, KEGG or MetaCyc, so a group may be only a fragment of its pathway.

- Flavin adenine dinucleotide reduced + Menaquinone 8 → Flavin adenine dinucleotide oxidized + Menaquinol 8 in the cytosol. Menaquinone:FAD oxidoreductase, no gene assigned.
- 2 Fe3+ [extracellular space] + Ubiquinol [cytosol] → 2 Fe2+ [extracellular space] + 2 H+ [extracellular space] + Ubiquinone [cytosol]. Quinon:iron(III) oxidoreductase, no gene assigned.
- 3 H+ [cytosol] + Nicotinamide adenine dinucleotide - reduced [cytosol] + Ubiquinone [cytosol] → Nicotinamide adenine dinucleotide [cytosol] + 2 H+ [extracellular space] + Ubiquinol [cytosol]. NADH dehydrogenase, encoded by WP_029948944.1 or WP_041954699.1.
- 3 H+ + Nicotinamide adenine dinucleotide - reduced + Ferredoxin (reduced form 4:2) → 2 H2 + Nicotinamide adenine dinucleotide + Ferredoxin (oxidized form 4:2) in the cytosol. Ferredoxin NADH linked hydrogenase, encoded by EL196_RS00230 [WP_004833507_1] and WP_029948944.1 and WP_041954704.1.
- 2 H2 + Nicotinamide adenine dinucleotide phosphate + Ferredoxin (oxidized form 4:2) ⇌ 3 H+ + Nicotinamide adenine dinucleotide phosphate - reduced + Ferredoxin (reduced form 4:2) in the cytosol. Ferredoxin NADPH linked hydrogenase, encoded by EL196_RS00230 [WP_004833507_1] and WP_029948944.1 and WP_041954704.1.